A KEGG organism pathway
Organism: Plasmodium brasilianum (Eukaryotes > Protists > Alveolates > Apicomplexans)
Derived from the reference map by orthology, which does not show that the pathway is active here.

Reaction sequence 1:
1) Acetyl-[acyl-carrier protein] + Malonyl-[acyl-carrier protein] => Acetoacetyl-[acp]. Acetyl-[acyl-carrier protein] + Malonyl-[acyl-carrier protein] <=> Acetoacetyl-[acp] + CO2 + Acyl-carrier protein (R04355, EC 2.3.1.179). Catalysed by 3-oxoacyl-[acyl-carrier-protein] synthase II: MKS88_003710 (92371797).
2) Acetoacetyl-[acp] => (3R)-3-Hydroxybutanoyl-[acyl-carrier protein]. (3R)-3-Hydroxybutanoyl-[acyl-carrier protein] + NADP+ <=> Acetoacetyl-[acp] + NADPH + H+ (R04533, EC 1.1.1.100). Catalysed by 3-oxoacyl-[acyl-carrier protein] reductase: MKS88_002013 (92370101).
3) (3R)-3-Hydroxybutanoyl-[acyl-carrier protein] => But-2-enoyl-[acyl-carrier protein]. (3R)-3-Hydroxybutanoyl-[acyl-carrier protein] <=> But-2-enoyl-[acyl-carrier protein] + H2O (R04428, EC 4.2.1.59). Catalysed by 3-hydroxyacyl-[acyl-carrier-protein] dehydratase: MKS88_004344 (92372431).
4) But-2-enoyl-[acyl-carrier protein] => Butyryl-[acp]. Butyryl-[acp] + NAD+ <=> But-2-enoyl-[acyl-carrier protein] + NADH + H+ (R04429, EC 1.3.1.9). Catalysed by enoyl-[acyl-carrier protein] reductase I: MKS88_003818 (92371905). Alternatively: Butyryl-[acp] + NADP+ <=> But-2-enoyl-[acyl-carrier protein] + NADPH + H+ (R04430, EC 1.3.1.10). Catalysed by enoyl-[acyl-carrier protein] reductase I: MKS88_003818.
5) Butyryl-[acp] + Malonyl-[acyl-carrier protein] => 3-Oxohexanoyl-[acp]. Butyryl-[acp] + Malonyl-[acyl-carrier protein] <=> 3-Oxohexanoyl-[acp] + CO2 + Acyl-carrier protein (R04952, EC 2.3.1.179). Catalysed by 3-oxoacyl-[acyl-carrier-protein] synthase II: MKS88_003710.
6) 3-Oxohexanoyl-[acp] => (3R)-3-Hydroxyhexanoyl-[acyl-carrier protein]. (3R)-3-Hydroxyhexanoyl-[acyl-carrier protein] + NADP+ <=> 3-Oxohexanoyl-[acp] + NADPH + H+ (R04953, EC 1.1.1.100). Catalysed by 3-oxoacyl-[acyl-carrier protein] reductase: MKS88_002013.
7) (3R)-3-Hydroxyhexanoyl-[acyl-carrier protein] => trans-Hex-2-enoyl-[acp]. (3R)-3-Hydroxyhexanoyl-[acyl-carrier protein] <=> trans-Hex-2-enoyl-[acp] + H2O (R04954, EC 4.2.1.59). Catalysed by 3-hydroxyacyl-[acyl-carrier-protein] dehydratase: MKS88_004344.
8) trans-Hex-2-enoyl-[acp] => Hexanoyl-[acp]. Hexanoyl-[acp] + NAD+ <=> trans-Hex-2-enoyl-[acp] + NADH + H+ (R04955, EC 1.3.1.9). Catalysed by enoyl-[acyl-carrier protein] reductase I: MKS88_003818. Alternatively: Hexanoyl-[acp] + NADP+ <=> trans-Hex-2-enoyl-[acp] + NADPH + H+ (R04956, EC 1.3.1.10). Catalysed by enoyl-[acyl-carrier protein] reductase I: MKS88_003818.
9) Hexanoyl-[acp] + Malonyl-[acyl-carrier protein] => 3-Oxooctanoyl-[acp]. Hexanoyl-[acp] + Malonyl-[acyl-carrier protein] <=> 3-Oxooctanoyl-[acp] + CO2 + Acyl-carrier protein (R04957, EC 2.3.1.179). Catalysed by 3-oxoacyl-[acyl-carrier-protein] synthase II: MKS88_003710.
10) 3-Oxooctanoyl-[acp] => (3R)-3-Hydroxyoctanoyl-[acyl-carrier protein]. (3R)-3-Hydroxyoctanoyl-[acyl-carrier protein] + NADP+ <=> 3-Oxooctanoyl-[acp] + NADPH + H+ (R04536, EC 1.1.1.100). Catalysed by 3-oxoacyl-[acyl-carrier protein] reductase: MKS88_002013.
11) (3R)-3-Hydroxyoctanoyl-[acyl-carrier protein] => trans-Oct-2-enoyl-[acp]. (3R)-3-Hydroxyoctanoyl-[acyl-carrier protein] <=> trans-Oct-2-enoyl-[acp] + H2O (R04537, EC 4.2.1.59). Catalysed by 3-hydroxyacyl-[acyl-carrier-protein] dehydratase: MKS88_004344.
12) trans-Oct-2-enoyl-[acp] => Octanoyl-[acp]. Octanoyl-[acp] + NAD+ <=> trans-Oct-2-enoyl-[acp] + NADH + H+ (R04958, EC 1.3.1.9). Catalysed by enoyl-[acyl-carrier protein] reductase I: MKS88_003818. Alternatively: Octanoyl-[acp] + NADP+ <=> trans-Oct-2-enoyl-[acp] + NADPH + H+ (R04959, EC 1.3.1.10). Catalysed by enoyl-[acyl-carrier protein] reductase I: MKS88_003818.
13) Octanoyl-[acp] + Malonyl-[acyl-carrier protein] => 3-Oxodecanoyl-[acp]. Octanoyl-[acp] + Malonyl-[acyl-carrier protein] <=> 3-Oxodecanoyl-[acp] + CO2 + Acyl-carrier protein (R04960, EC 2.3.1.179). Catalysed by 3-oxoacyl-[acyl-carrier-protein] synthase II: MKS88_003710.
14) 3-Oxodecanoyl-[acp] => (3R)-3-Hydroxydecanoyl-[acyl-carrier protein]. (3R)-3-Hydroxydecanoyl-[acyl-carrier protein] + NADP+ <=> 3-Oxodecanoyl-[acp] + NADPH (R04534, EC 1.1.1.100). Catalysed by 3-oxoacyl-[acyl-carrier protein] reductase: MKS88_002013.
15) (3R)-3-Hydroxydecanoyl-[acyl-carrier protein] => trans-Dec-2-enoyl-[acp]. (3R)-3-Hydroxydecanoyl-[acyl-carrier protein] <=> trans-Dec-2-enoyl-[acp] + H2O (R04535, EC 4.2.1.59). Catalysed by 3-hydroxyacyl-[acyl-carrier-protein] dehydratase: MKS88_004344.
16) trans-Dec-2-enoyl-[acp] => Decanoyl-[acp]. Decanoyl-[acp] + NAD+ <=> trans-Dec-2-enoyl-[acp] + NADH + H+ (R04961, EC 1.3.1.9). Catalysed by enoyl-[acyl-carrier protein] reductase I: MKS88_003818. Alternatively: Decanoyl-[acp] + NADP+ <=> trans-Dec-2-enoyl-[acp] + NADPH + H+ (R04962, EC 1.3.1.10). Catalysed by enoyl-[acyl-carrier protein] reductase I: MKS88_003818.
17) Decanoyl-[acp] + Malonyl-[acyl-carrier protein] => 3-Oxododecanoyl-[acp]. Decanoyl-[acp] + Malonyl-[acyl-carrier protein] <=> 3-Oxododecanoyl-[acp] + CO2 + Acyl-carrier protein (R04963, EC 2.3.1.179). Catalysed by 3-oxoacyl-[acyl-carrier-protein] synthase II: MKS88_003710.
18) 3-Oxododecanoyl-[acp] => (3R)-3-Hydroxydodecanoyl-[acyl-carrier protein]. (3R)-3-Hydroxydodecanoyl-[acyl-carrier protein] + NADP+ <=> 3-Oxododecanoyl-[acp] + NADPH + H+ (R04964, EC 1.1.1.100). Catalysed by 3-oxoacyl-[acyl-carrier protein] reductase: MKS88_002013.
19) (3R)-3-Hydroxydodecanoyl-[acyl-carrier protein] => trans-Dodec-2-enoyl-[acp]. (3R)-3-Hydroxydodecanoyl-[acyl-carrier protein] <=> trans-Dodec-2-enoyl-[acp] + H2O (R04965, EC 4.2.1.59). Catalysed by 3-hydroxyacyl-[acyl-carrier-protein] dehydratase: MKS88_004344.
20) trans-Dodec-2-enoyl-[acp] => Dodecanoyl-[acyl-carrier protein]. Dodecanoyl-[acyl-carrier protein] + NAD+ <=> trans-Dodec-2-enoyl-[acp] + NADH + H+ (R04724, EC 1.3.1.9). Catalysed by enoyl-[acyl-carrier protein] reductase I: MKS88_003818. Alternatively: Dodecanoyl-[acyl-carrier protein] + NADP+ <=> trans-Dodec-2-enoyl-[acp] + NADPH + H+ (R04725, EC 1.3.1.10). Catalysed by enoyl-[acyl-carrier protein] reductase I: MKS88_003818.
21) Dodecanoyl-[acyl-carrier protein] + Malonyl-[acyl-carrier protein] => 3-Oxotetradecanoyl-[acp]. Dodecanoyl-[acyl-carrier protein] + Malonyl-[acyl-carrier protein] <=> 3-Oxotetradecanoyl-[acp] + CO2 + Acyl-carrier protein (R04726, EC 2.3.1.179). Catalysed by 3-oxoacyl-[acyl-carrier-protein] synthase II: MKS88_003710.
22) 3-Oxotetradecanoyl-[acp] => (3R)-3-Hydroxytetradecanoyl-[acyl-carrier protein]. (3R)-3-Hydroxytetradecanoyl-[acyl-carrier protein] + NADP+ <=> 3-Oxotetradecanoyl-[acp] + NADPH + H+ (R04566, EC 1.1.1.100). Catalysed by 3-oxoacyl-[acyl-carrier protein] reductase: MKS88_002013.
23) (3R)-3-Hydroxytetradecanoyl-[acyl-carrier protein] => trans-Tetradec-2-enoyl-[acp]. (3R)-3-Hydroxytetradecanoyl-[acyl-carrier protein] <=> trans-Tetradec-2-enoyl-[acp] + H2O (R04568, EC 4.2.1.59). Catalysed by 3-hydroxyacyl-[acyl-carrier-protein] dehydratase: MKS88_004344.
24) trans-Tetradec-2-enoyl-[acp] => Tetradecanoyl-[acp]. Tetradecanoyl-[acp] + NAD+ <=> trans-Tetradec-2-enoyl-[acp] + NADH + H+ (R04966, EC 1.3.1.9). Catalysed by enoyl-[acyl-carrier protein] reductase I: MKS88_003818. Alternatively: Tetradecanoyl-[acp] + NADP+ <=> trans-Tetradec-2-enoyl-[acp] + NADPH + H+ (R04967, EC 1.3.1.10). Catalysed by enoyl-[acyl-carrier protein] reductase I: MKS88_003818.
25) Tetradecanoyl-[acp] + Malonyl-[acyl-carrier protein] => 3-Oxohexadecanoyl-[acp]. Tetradecanoyl-[acp] + Malonyl-[acyl-carrier protein] <=> 3-Oxohexadecanoyl-[acp] + CO2 + Acyl-carrier protein (R04968, EC 2.3.1.179). Catalysed by 3-oxoacyl-[acyl-carrier-protein] synthase II: MKS88_003710.
26) 3-Oxohexadecanoyl-[acp] => (3R)-3-Hydroxypalmitoyl-[acyl-carrier protein]. (3R)-3-Hydroxypalmitoyl-[acyl-carrier protein] + NADP+ <=> 3-Oxohexadecanoyl-[acp] + NADPH + H+ (R04543, EC 1.1.1.100). Catalysed by 3-oxoacyl-[acyl-carrier protein] reductase: MKS88_002013.
27) (3R)-3-Hydroxypalmitoyl-[acyl-carrier protein] => trans-Hexadec-2-enoyl-[acp]. (3R)-3-Hydroxypalmitoyl-[acyl-carrier protein] <=> trans-Hexadec-2-enoyl-[acp] + H2O (R04544, EC 4.2.1.59). Catalysed by 3-hydroxyacyl-[acyl-carrier-protein] dehydratase: MKS88_004344.
28) trans-Hexadec-2-enoyl-[acp] => Hexadecanoyl-[acp]. Hexadecanoyl-[acp] + NAD+ <=> trans-Hexadec-2-enoyl-[acp] + NADH + H+ (R04969, EC 1.3.1.9). Catalysed by enoyl-[acyl-carrier protein] reductase I: MKS88_003818. Alternatively: Hexadecanoyl-[acp] + NADP+ <=> trans-Hexadec-2-enoyl-[acp] + NADPH + H+ (R04970, EC 1.3.1.10). Catalysed by enoyl-[acyl-carrier protein] reductase I: MKS88_003818.

Reaction sequence 2 (genes listed for only part of it):
1) Acetyl-CoA => Malonyl-CoA. Reaction R00742. No gene is listed for this step.
2) Malonyl-CoA => Malonyl-[acyl-carrier protein]. Malonyl-CoA + Acyl-carrier protein <=> CoA + Malonyl-[acyl-carrier protein] (R01626, EC 2.3.1.39). Catalysed by [acyl-carrier-protein] S-malonyltransferase: MKS88_005363 (92373450).
3) From the substrate of step 1: Acetyl-CoA => Acetyl-[acyl-carrier protein]. Reaction R01624. No gene is listed for this step.
4) Acetyl-[acyl-carrier protein] + Malonyl-[acyl-carrier protein] => Acetoacetyl-[acp]. Reaction R04355 (MKS88_003710), as in step 1 of reaction sequence 1.
Alternative to steps 3-4: Acetyl-CoA + Malonyl-[acyl-carrier protein] => Acetoacetyl-[acp]. Acetyl-CoA + Malonyl-[acyl-carrier protein] <=> Acetoacetyl-[acp] + CoA + CO2 (R10707, EC 2.3.1.180). Catalysed by 3-oxoacyl-[acyl-carrier-protein] synthase III: MKS88_001148 (92369237).

Further reactions:
3-Oxohexanoyl-CoA <=> Butanoyl-CoA + Acetyl-CoA. Acetyl-CoA + Butanoyl-CoA <=> CoA + 3-Oxohexanoyl-CoA (R01177, EC 2.3.1.9). Catalysed by acetyl-CoA C-acetyltransferase: MKS88_004575 (92372662).
Acetoacetyl-CoA <=> Acetyl-CoA. 2 Acetyl-CoA <=> CoA + Acetoacetyl-CoA (R00238, EC 2.3.1.9). Catalysed by acetyl-CoA C-acetyltransferase: MKS88_004575.
Hexadecanoic acid => Palmitoyl-CoA. ATP + Hexadecanoic acid + CoA <=> AMP + Palmitoyl-CoA + Diphosphate (R01280, EC 6.2.1.3). Catalysed by long-chain-fatty-acid---CoA ligase: MKS88_001112 (92369201), MKS88_003146 (92371233), MKS88_005778 (92373865).
Hexadecanoyl-[acp] => 3-Oxostearoyl-[acp]. Hexadecanoyl-[acp] + Malonyl-[acyl-carrier protein] <=> 3-Oxostearoyl-[acp] + Acyl-carrier protein + CO2 (R07762, EC 2.3.1.179). Catalysed by 3-oxoacyl-[acyl-carrier-protein] synthase II: MKS88_003710.
3-Oxostearoyl-[acp] => (3R)-3-Hydroxyoctadecanoyl-[acyl-carrier protein]. 3-Oxostearoyl-[acp] + NADPH + H+ <=> (3R)-3-Hydroxyoctadecanoyl-[acyl-carrier protein] + NADP+ (R07763, EC 1.1.1.100). Catalysed by 3-oxoacyl-[acyl-carrier protein] reductase: MKS88_002013.
(3R)-3-Hydroxyoctadecanoyl-[acyl-carrier protein] => (2E)-Octadecenoyl-[acp]. (3R)-3-Hydroxyoctadecanoyl-[acyl-carrier protein] <=> (2E)-Octadecenoyl-[acp] + H2O (R07764, EC 2.3.1.-, 4.2.1.-). Catalysed by 3-hydroxyacyl-[acyl-carrier-protein] dehydratase: MKS88_004344.
(2E)-Octadecenoyl-[acp] => Octadecanoyl-[acyl-carrier protein]. (2E)-Octadecenoyl-[acp] + NADH + H+ <=> Octadecanoyl-[acyl-carrier protein] + NAD+ (R07765, EC 1.3.1.9). Catalysed by enoyl-[acyl-carrier protein] reductase I: MKS88_003818.
3-Oxostearoyl-CoA => 3-Hydroxyoctadecanoyl-CoA. 3-Oxostearoyl-CoA + NADPH + H+ <=> 3-Hydroxyoctadecanoyl-CoA + NADP+ (R07759, EC 1.1.1.330). Catalysed by 17beta-estradiol 17-dehydrogenase / very-long-chain 3-oxoacyl-CoA reductase: MKS88_001521 (92369609).
(2E)-Octadecenoyl-CoA => Stearoyl-CoA. (2E)-Octadecenoyl-CoA + NADPH + H+ <=> Stearoyl-CoA + NADP+ (R07761, EC 1.3.1.93). Catalysed by very-long-chain enoyl-CoA reductase: MKS88_002958 (92371046).
Links Stearoyl-CoA and Oleoyl-CoA. Stearoyl-CoA + 2 Ferrocytochrome b5 + Oxygen + 2 H+ <=> Oleoyl-CoA + 2 Ferricytochrome b5 + 2 H2O (R02222, EC 1.14.19.1). Catalysed by stearoyl-CoA desaturase (Delta-9 desaturase): MKS88_001611 (92369699).

Other genes on the map:
MKS88_003906 (92371993): elongation of very long chain fatty acids protein 4 [K10249; EC 2.3.1.199]

Name of this pathway: Fatty acid metabolism - Plasmodium brasilianum
KEGG pathway pbrs01212
Class: Pathway map

Modules complete in this genome:
beta-Oxidation, acyl-CoA synthesis (M00086)
Fatty acid biosynthesis, elongation (M00083)
